Pathway: Integrated stress response (ISR) signaling pathway - Sulfurospirillum diekertiae ACSTCE
KEGG pathway sult04156
Organism: Sulfurospirillum diekertiae ACSTCE (Prokaryotes > Bacteria > Campylobacterota > Sulfurospirillum)
Projected from a reference pathway through KEGG orthologs, so not all of it need apply to this organism.
Only part of this genome's gene assignments is listed here.
Class: Cellular Processes > Cell growth and death

[Genes]
dnaK (FA592_01110): molecular chaperone DnaK [K04043]
groL (FA592_11550): chaperonin GroEL [K04077; EC 5.6.1.7]
htpG (FA592_01385): molecular chaperone HtpG [K04079]
FA592_10890: tRNA-Ile [K14230]
